1196191.3 (emmamglass/PATHGENN): Alanine, aspartate and glutamate metabolism
Organism: Listeria monocytogenes serotype 1/2a str. 10-1321
20 reactions and 29 genes.
The model file names no subsystems; reactions are grouped by the subsystem or pathway that their identifiers have in BiGG, VMH, KEGG or MetaCyc, so a group may be only a fragment of its pathway.
The model names genes by KEGG entries, such as cthm:CFE_0449. These are probably homologs, not this organism's own genes.

1. 2-Oxosuccinamate amidohydrolase, EC 3.5.1.-, 3.5.1.3
   H2O + 2-Oxosuccinamate ⇌ NH3 + Oxaloacetate  (cytosol)
   Genes: cthm:CFE_0449 or lmn:LM5578_0327

2. 2-oxoglutarate-glutamate aminotransferase, EC 2.6.1.1
   2-Oxoglutarate + L-Aspartate ⇌ L-Glutamate + Oxaloacetate  (cytosol)
   Genes: lmn:LM5578_2098 or pfu:PF0522

3. Glutamate Dehydrogenase 2, EC 1.4.1.3, 1.4.1.4
   H2O + NADP + L-Glutamate ⇌ NADPH + NH3 + 2-Oxoglutarate + H+  (cytosol)
   Genes: mbj:KQ51_01037 or lmn:LM5578_1933 or lmo:lmo0560 or lmn:LM5578_1934

4. 2-Oxoglutaramate amidohydrolase, EC 3.5.1.-, 3.5.1.111, 3.5.1.3
   2-Oxoglutaramate + H2O ⇌ 2-Oxoglutarate + NH3  (cytosol)
   Genes: cthm:CFE_0449 or lmn:LM5578_0327

5. GOGAT, EC 1.4.1.13
   NADP + 2 L-Glutamate ⇌ NADPH + 2-Oxoglutarate + L-Glutamine + H+  (cytosol)
   Genes: lmn:LM5578_1933 or lmn:LM5578_1934

6. ALT, EC 2.6.1.2
   2-Oxoglutarate + L-Alanine ⇌ Pyruvate + L-Glutamate  (cytosol)
   Genes: lrn:CMV25_06685

7. L-Alanine:NAD+ oxidoreductase (deaminating), EC 1.4.1.1
   H2O + NAD + L-Alanine ⇌ NADH + NH3 + Pyruvate + H+  (cytosol)
   Genes: lmn:LM5578_1725

8. Glucosamine--Fructose-6-Phosphate Aminotransferase (Isomerizing), EC 2.6.1.16
   L-Glutamine + D-fructose-6-phosphate ⇌ L-Glutamate + D-Glucosamine phosphate  (cytosol)
   Genes: aar:Acear_2105 or pseg:D3H65_15160 or lmn:LM5578_0806

9. Glutamate-Ammonia Ligase, EC 6.3.1.2
   ATP + NH3 + L-Glutamate → ADP + Phosphate + L-Glutamine + H+  (cytosol)
   Genes: lmo:lmo1299

10. AS, EC 6.3.5.4
   H2O + ATP + L-Aspartate + L-Glutamine → PPi + AMP + L-Glutamate + 2 H+ + L-Asparagine  (cytosol)
   Genes: lmo:lmo1663

11. GLUDC, EC 4.1.1.15
   L-Glutamate + H+ → GABA + CO2  (cytosol)
   Genes: lmn:LM5578_2562 or lmn:LM5578_0480 or lmn:LM5578_2629

12. ASNN, EC 3.5.1.1, 3.5.1.38
   L-Asparagine + H2O → L-Aspartate + NH3  (cytosol)
   Genes: lec:LGMK_02530 or lmo:lmo1940

13. ARGSS, EC 6.3.4.5
   ATP + L-Aspartate + Citrulline → L-Argininosuccinate + PPi + AMP + 2 H+  (cytosol)
   Genes: lmn:LM5578_2292

14. 2-(Nomega-L-arginino)succinate arginine-lyase (fumarate-forming), EC 4.3.2.1
   L-Argininosuccinate ⇌ L-Arginine + Fumarate  (cytosol)
   Genes: cbol:CGC65_22565 or lmn:LM5578_2293

15. L-Aspartate ammonia-lyase, EC 3.5.1.38, 4.3.1.1
   L-Aspartate ⇌ NH3 + Fumarate  (cytosol)
   Genes: nev:NTE_00759

16. L-ASPARTATE-OXIDASE-RXN, EC 1.4.3.16, 1.4.3.2
   H2O + O2 + L-Aspartate → NH3 + H2O2 + Oxaloacetate  (cytosol)
   Genes: lmn:LM5578_2225

17. GLUN, EC 3.5.1.2, 3.5.1.38, 6.3.5.4
   H2O + L-Glutamine → NH3 + L-Glutamate  (cytosol)
   Genes: haxi:HAALTHF_04080n or lmo:lmo1836 or lmo:lmo1835

18. Succinate-Semialdehyde Dehydrogenase (Nad(P)+), EC 1.2.1.16, 1.2.1.79
   4-Oxobutanoate + H2O + NADP ⇌ NADPH + Succinate + 2 H+  (cytosol)
   Genes: lmo:lmo0913

19. Succinate-semialdehyde dehydrogenase, EC 1.2.1.16, 1.2.1.24
   H2O + NAD + 4-Oxobutanoate ⇌ NADH + Succinate + 2 H+  (cytosol)
   Genes: lmo:lmo0913

20. (S)-1-Pyrroline-5-Carboxylate:Nad+ Oxidoreductase, EC 1.5.1.12
   1-Pyrroline-5-carboxylate + 2 H2O + NAD → NADH + L-Glutamate + H+  (cytosol)

Genes: cthm:CFE_0449, lmn:LM5578_0327, lec:LGMK_02530, lmo:lmo1940, lmo:lmo1663, lmn:LM5578_2292, haxi:HAALTHF_04080n, lmo:lmo1836, lmo:lmo1835, mbj:KQ51_01037, lmn:LM5578_1933, lmo:lmo0560, lmn:LM5578_1934, lmo:lmo0913, nev:NTE_00759, lmn:LM5578_2098, pfu:PF0522, aar:Acear_2105, pseg:D3H65_15160, lmn:LM5578_0806, lmn:LM5578_2225, lmo:lmo1299, cbol:CGC65_22565, lmn:LM5578_2293, lmn:LM5578_2562, lmn:LM5578_0480, lmn:LM5578_2629, lmn:LM5578_1725, lrn:CMV25_06685